KBase model GCF_000283615.1: Purine metabolism
Organism: Tetragenococcus halophilus NBRC 12172
45 reactions and 30 genes.
The model file names no subsystems; reactions are grouped by the subsystem or pathway that their identifiers have in BiGG, VMH, KEGG or MetaCyc, so a group may be only a fragment of its pathway.

1. inosine:phosphate alpha-D-ribosyltransferase, EC 2.4.2.1, 2.4.2.15
   Phosphate + Inosine <=> HYXN + Ribose 1-phosphate  (cytosol)
   Genes: TEH_RS11240 and TEH_RS11245

2. IMP:diphosphate phospho-D-ribosyltransferase, EC 2.4.2.8
   PRPP + HYXN => PPi + H+ + IMP  (cytosol)
   Genes: TEH_RS12100

3. inosine-5'-phosphate:NADP+ oxidoreductase (aminating), EC 1.6.6.8, 1.7.1.7
   NADP + NH3 + IMP <=> NADPH + 2 H+ + GMP  (cytosol)
   Genes: TEH_RS07440

4. ATP:GMP phosphotransferase, EC 2.7.4.8
   ATP + H+ + GMP <=> ADP + GDP  (cytosol)
   Genes: TEH_RS00300

5. IMP:L-aspartate ligase (GDP-forming), EC 6.3.4.4
   GTP + L-Aspartate + IMP => Phosphate + GDP + 2 H+ + Adenylosuccinate  (cytosol)
   Genes: TEH_RS00075

6. N6-(1,2-dicarboxyethyl)AMP AMP-lyase (fumarate-forming), EC 4.3.2.2
   Adenylosuccinate <=> AMP + Fumarate  (cytosol)
   Genes: TEH_RS07450

7. 1-(5'-Phosphoribosyl)-5-amino-4-(N-succinocarboxamide)-imidazole AMP-lyase, EC 4.3.2.2
   SAICAR <=> H+ + Fumarate + AICAR  (cytosol)
   Genes: TEH_RS07450

8. IMP:NAD+ oxidoreductase, EC 1.1.1.205
   H2O + NAD + IMP <=> NADH + H+ + XMP  (cytosol)
   Genes: TEH_RS12515

9. hypoxanthine:NAD+ oxidoreductase, EC 1.17.1.4
   H2O + NAD + HYXN <=> NADH + H+ + XAN  (cytosol)
   Genes: TEH_RS03060 or TEH_RS03060

10. xanthine:NAD+ oxidoreductase, EC 1.1.1.204, 1.17.1.4
   H2O + NAD + XAN <=> NADH + H+ + Urate  (cytosol)
   Genes: TEH_RS03060

11. XMP:pyrophosphate phosphoribosyltransferase, EC 2.4.2.22, 2.4.2.8
   PRPP + XAN => PPi + H+ + XMP  (cytosol)
   Genes: TEH_RS12100 or TEH_RS07460

12. Xanthosine:orthophosphate ribosyltransferase, EC 2.4.2.-, 2.4.2.1
   Phosphate + Xanthosine <=> XAN + Ribose 1-phosphate  (cytosol)
   Genes: TEH_RS11240 and TEH_RS11245

13. guanosine:phosphate alpha-D-ribosyltransferase, EC 2.4.2.1, 2.4.2.15
   Phosphate + Guanosine <=> Guanine + Ribose 1-phosphate  (cytosol)
   Genes: TEH_RS11240 and TEH_RS11245

14. GMP:diphosphate 5-phospho-alpha-D-ribosyltransferase, EC 2.4.2.22, 2.4.2.7, 2.4.2.8
   PRPP + Guanine => PPi + H+ + GMP  (cytosol)
   Genes: TEH_RS12100

15. Deoxyguanosine:orthophosphate ribosyltransferase, EC 2.4.2.1, 2.4.2.4
   Phosphate + Deoxyguanosine <=> Guanine + deoxyribose-1-phosphate  (cytosol)
   Genes: TEH_RS11240 and TEH_RS11245

16. Deoxyadenosine:orthophosphate ribosyltransferase, EC 2.4.2.1
   Phosphate + Deoxyadenosine <=> Adenine + deoxyribose-1-phosphate  (cytosol)
   Genes: TEH_RS11240 and TEH_RS11245

17. AMP:diphosphate phospho-D-ribosyltransferase, EC 2.4.2.7, 2.4.2.8
   PRPP + Adenine => PPi + AMP + H+  (cytosol)
   Genes: TEH_RS06510

18. Adenosine:phosphate alpha-D-ribosyltransferase, EC 2.4.2.1
   Phosphate + Adenosine <=> Adenine + Ribose 1-phosphate  (cytosol)
   Genes: TEH_RS11240 and TEH_RS11245

19. Deoxyinosine:orthophosphate ribosyltransferase, EC 2.4.2.1, 2.4.2.4
   Phosphate + Deoxyinosine <=> HYXN + deoxyribose-1-phosphate  (cytosol)
   Genes: TEH_RS11240 and TEH_RS11245

20. ATP:AMP phosphotransferase, EC 2.7.4.3
   ATP + AMP + H+ <=> 2 ADP  (cytosol)
   Genes: TEH_RS11070

21. 1-(5-Phospho-D-ribosyl)-5-amino-4-imidazolecarboxylate carboxy-lyase, EC 4.1.1.21
   H+ + 5'-Phosphoribosyl-4-carboxy-5-aminoimidazole => CO2 + AIR  (cytosol)
   Genes: TEH_RS07455 or TEH_RS07455

22. 2'-Deoxyguanosine 5'-triphosphate:oxydized-thioredoxin 2'-oxidoreductase, EC 1.17.4.2
   GTP + trdrd => H2O + dGTP + trdox  (cytosol)
   Genes: TEH_RS03465

23. dGTP triphosphohydrolase, EC 3.1.5.1
   H2O + dGTP <=> Deoxyguanosine + Triphosphate  (cytosol)
   Genes: TEH_RS08695

24. ATP:deoxyguanosine 5'-phosphotransferase, EC 2.7.1.113
   ATP + Deoxyguanosine <=> ADP + H+ + dGMP  (cytosol)
   Genes: TEH_RS09450 and TEH_RS09430 and TEH_RS02795

25. ATP:(d)GMP phosphotransferase, EC 2.7.4.12, 2.7.4.8
   ATP + H+ + dGMP <=> ADP + dGDP  (cytosol)
   Genes: TEH_RS00300

26. ATP:dGDP phosphotransferase, EC 2.7.4.6
   ATP + dGDP <=> ADP + dGTP  (cytosol)
   Genes: TEH_RS00240

27. rxn04457
   5-Hydroxy-2-oxo-4-ureido-2,5-dihydro-1H-imidazole-5-carboxylate => CO2 + (R)-Allantoin  (cytosol)

28. ATP:GDP phosphotransferase, EC 2.7.4.6
   ATP + GDP <=> ADP + GTP  (cytosol)
   Genes: TEH_RS00240

29. ATP:IDP phosphotransferase, EC 2.7.4.6
   ATP + IDP <=> ADP + ITP  (cytosol)
   Genes: TEH_RS00240

30. ADPribose ribophosphohydrolase, EC 3.6.1.-, 3.6.1.13, 3.6.1.21
   H2O + ADPribose => AMP + 2 H+ + ribose-5-phosphate  (cytosol)
   Genes: TEH_RS10505

31. ATP:deoxyadenosine 5'-phosphotransferase, EC 2.7.1.76
   ATP + Deoxyadenosine <=> ADP + H+ + dAMP  (cytosol)
   Genes: TEH_RS09450 and TEH_RS09430 and TEH_RS02795

32. ATP:dAMP phosphotransferase, EC 2.7.4.11, 2.7.4.3
   ATP + H+ + dAMP <=> ADP + dADP  (cytosol)
   Genes: TEH_RS11070

33. ATP:dADP phosphotransferase, EC 2.7.4.6
   ATP + dADP <=> ADP + dATP  (cytosol)
   Genes: TEH_RS00240

34. 2'-Deoxyadenosine 5'-diphosphate:oxidized-thioredoxin 2'-oxidoreductase, EC 1.17.4.1
   ADP + trdrd => H2O + dADP + trdox  (cytosol)
   Genes: TEH_RS05250 and TEH_RS05500 and TEH_RS05245

35. ATP:GTP 3'-diphosphotransferase, EC 2.7.6.5
   ATP + GTP <=> AMP + 2 H+ + Guanosine 5'-triphosphate,3'-diphosphate  (cytosol)
   Genes: TEH_RS10555 or TEH_RS03280

36. ATP diphosphate-lyase (cyclizing; 3',5'-cyclic-AMP-forming), EC 4.6.1.1
   ATP => PPi + H+ + cAMP  (cytosol)
   Genes: (TEH_RS04005 and TEH_RS03275) or (TEH_RS04005 and TEH_RS03275)

37. 2'-Deoxyguanosine 5'-diphosphate:oxidized-thioredoxin 2'-oxidoreductase, EC 1.17.4.1
   GDP + trdrd => H2O + dGDP + trdox  (cytosol)
   Genes: TEH_RS05250 and TEH_RS05500 and TEH_RS05245

38. ATP:carbamate phosphotransferase, EC 2.7.2.2
   ATP + CO2 + NH3 <=> ADP + 2 H+ + Carbamoylphosphate  (cytosol)
   Genes: TEH_RS03040 and TEH_RS12295 and TEH_RS00635

39. 2'-Deoxyadenosine 5'-triphosphate:oxydized-thioredoxin 2'-oxidoreductase, EC 1.17.4.2
   ATP + trdrd => H2O + dATP + trdox  (cytosol)
   Genes: TEH_RS03465

40. 5-phosphoribosylamine:diphosphate phospho-alpha-D-ribosyltransferase (glutamate-amidating), EC 2.4.2.14
   H2O + L-Glutamine + PRPP => PPi + L-Glutamate + H+ + 5-Phosphoribosylamine  (cytosol)

41. 5-Phospho-D-ribosylamine:glycine ligase (ADP-forming), EC 6.3.4.13
   ATP + Glycine + 5-Phosphoribosylamine => ADP + Phosphate + H+ + GAR  (cytosol)

42. 10-Formyltetrahydrofolate:5'-phosphoribosylglycinamide formyltransferase, EC 2.1.2.2
   10-Formyltetrahydrofolate + GAR => H+ + Tetrahydrofolate + N-Formyl-GAR  (cytosol)

43. 5'-Phosphoribosylformylglycinamide:L-glutamine amido-ligase (ADP-forming), EC 6.3.5.3
   H2O + ATP + L-Glutamine + N-Formyl-GAR => ADP + Phosphate + L-Glutamate + H+ + 5'-Phosphoribosylformylglycinamidine  (cytosol)

44. 2-(Formamido)-N1-(5-phosphoribosyl)acetamidine cyclo-ligase (ADP-forming), EC 6.3.3.1
   ATP + 5'-Phosphoribosylformylglycinamidine => ADP + Phosphate + H+ + AIR  (cytosol)

45. (S)-ureidoglycolate amidohydrolase (decarboxylating), EC 3.5.1.116, 3.5.3.19
   CO2 + 2 NH3 + Glyoxalate => H2O + 2 H+ + Ureidoglycolate  (cytosol)

Genes: TEH_RS12100, TEH_RS11240, TEH_RS11245, TEH_RS07450, TEH_RS03060, TEH_RS07440, TEH_RS11070, TEH_RS07455, TEH_RS03465, TEH_RS09450, TEH_RS09430, TEH_RS02795, TEH_RS06510, TEH_RS00240, TEH_RS00075, TEH_RS08695, TEH_RS00300, TEH_RS07460, TEH_RS10505, TEH_RS05250, TEH_RS05500, TEH_RS05245, TEH_RS10555, TEH_RS03280, TEH_RS04005, TEH_RS03275, TEH_RS12515, TEH_RS03040, TEH_RS12295, TEH_RS00635